myb71 (jotech/gapseq): L-cysteine degradation II
Organism: an organism or community that the file does not name
7 reactions and 6 genes.

reaction | equation | compartment | EC | gene rule | PMID
L-cystathionine cysteine-lyase (deaminating; 2-oxobutanoate-forming) | H2O + Cystathionine => NH3 + 2-Oxobutyrate + L-Cysteine | cytosol | 4.4.1.1, 4.4.1.28 | MYb71_1_2413 or MYb71_1_2415 or MYb71_1_291 or MYb71_1_333 or MYb71_1_826 or MYb71_1_893 | -
L-Cysteine hydrogen-sulfide-lyase (deaminating; pyruvate-forming) | H2O + L-Cysteine => H+ + Pyruvate + NH3 + H2S | cytosol | 4.4.1.13 | MYb71_1_2413 or MYb71_1_2415 or MYb71_1_291 or MYb71_1_333 or MYb71_1_826 or MYb71_1_893 | -
L-Cystine L-Cysteine-lyase (deaminating) | H2O + L-Cystine <=> Pyruvate + NH3 + Thiocysteine | cytosol | 4.4.1.13 | MYb71_1_2413 or MYb71_1_2415 or MYb71_1_291 or MYb71_1_333 or MYb71_1_826 or MYb71_1_893 | -
Selenomethionine methanethiol-lyase (deaminating) | H2O + Selenomethionine <=> NH3 + 2-Oxobutyrate + Methaneselenol | cytosol | 4.4.1.1, 4.4.1.28 | MYb71_1_2413 or MYb71_1_2415 or MYb71_1_291 or MYb71_1_333 or MYb71_1_826 or MYb71_1_893 | -
Selenocystathionine Lysteine-lyase (deaminating) | H2O + Selenocystathionine <=> NH3 + 2-Oxobutyrate + Selenocysteine | cytosol | 4.4.1.1, 4.4.1.28 | MYb71_1_2413 or MYb71_1_2415 or MYb71_1_291 or MYb71_1_333 or MYb71_1_826 or MYb71_1_893 | -
2-Aminobut-2-enoate aminohydrolase (spontaneous) | H2O + 2-Aminobut-2-enoate => NH3 + 2-Oxobutyrate | cytosol | 4.4.1.1, 4.4.1.28 | MYb71_1_2413 or MYb71_1_2415 or MYb71_1_291 or MYb71_1_333 or MYb71_1_826 or MYb71_1_893 | -
2-iminopropanoate deaminase | H2O + 2-iminiopropanoate => Pyruvate + NH3 | cytosol | 3.5.99.10 | - | -

Genes: MYb71_1_2413, MYb71_1_2415, MYb71_1_291, MYb71_1_333, MYb71_1_826, MYb71_1_893